Valine, leucine and isoleucine degradation in Neisseria elongata
Subsystem of 495.31 (emmamglass/PATHGENN), a genome-scale metabolic model of Neisseria elongata. It holds 12 reactions and 7 genes.
The model file names no subsystems; reactions are grouped by the subsystem or pathway that their identifiers have in BiGG, VMH, KEGG or MetaCyc, so a group may be only a fragment of its pathway.
Gene identifiers with a prefix, such as sld:T261_0279, appear to be sequence matches in KEGG and can belong to other species.

1. (S)-Methylmalonate semialdehyde:NAD+ oxidoreductase (rxn32720_c), EC 1.2.1.3
   3-Oxo-2-methylpropanoate + H2O + NAD ⇌ Methylmalonate + NADH + 2 H+  (cytosol)
   Genes: sld:T261_0279 or nmj:NM96_00780 or nel:NELON_09695

2. Valine Transaminase (rxn38055_c), EC 2.6.1.42, 2.6.1.6
   2-Oxoglutarate + L-Valine ⇌ L-Glutamate + 3-Methyl-2-oxobutanoate  (cytosol)
   Genes: nla:NLA_3940

3. Isoleucine Transaminase (rxn38053_c), EC 2.6.1.42
   L-Isoleucine + 2-Oxoglutarate ⇌ L-Glutamate + 3MOP  (cytosol)
   Genes: nla:NLA_3940

4. BRANCHED-CHAINAMINOTRANSFERLEU-RXN (rxn38054_c), EC 2.6.1.42, 2.6.1.6, 2.6.1.67
   L-Leucine + 2-Oxoglutarate ⇌ L-Glutamate + 4MOP  (cytosol)
   Genes: nla:NLA_3940

5. 3-methyl-2-oxobutanoate dehydrogenase, 4-Methyl-2-oxopentanoate transforming (rxn35554_c), EC 1.2.4.4
   TPP + 4MOP + H+ ⇌ CO2 + 3-Methyl-1-hydroxybutyl-TPP  (cytosol)
   Genes: sta:STHERM_c19760

6. 3-methyl-2-oxobutanoate dehydrogenase, 3-Methyl-2-oxopentanoate transforming (rxn35553_c), EC 1.2.4.4
   3MOP + TPP + H+ ⇌ 2-Methyl-1-hydroxybutyl-TPP + CO2  (cytosol)
   Genes: sta:STHERM_c19760

7. 3-methyl-2-oxobutanoate dehydrogenase (rxn35549_c), EC 1.2.4.4
   TPP + H+ + 3-Methyl-2-oxobutanoate ⇌ CO2 + 2-Methyl-1-hydroxypropyl-TPP  (cytosol)
   Genes: sta:STHERM_c19760

8. 3-methyl-2-oxobutanoate dehydrogenase, 2-Methyl-1-hydroxypropyl-ThPP transforming (rxn35551_c), EC 1.2.4.4
   2-Methyl-1-hydroxypropyl-TPP + Lipoamide ⇌ TPP + S-(2-Methylpropionyl)-dihydrolipoamide  (cytosol)
   Genes: sta:STHERM_c19760

9. (S)-3-Hydroxyisobutyryl-CoA hydro-lyase (rxn02949_c), EC 4.2.1.17
   Methacrylyl-CoA + H2O ⇌ (S)-3-Hydroxyisobutyryl-CoA  (cytosol)
   Genes: dex:HWD60_13890

10. Unsaturated Acyl-Coa Hydratase (rxn37861_c), EC 4.2.1.17
   2-methyl-3-hydroxy-butyryl-CoA ⇌ Tiglyl-CoA + H2O  (cytosol)
   Genes: dex:HWD60_13890

11. Isovaleryl-Coa Dehydrogenase (rxn27956_c), EC 1.3.8.4, 1.3.99.10, 1.3.99.3
   Isovaleryl-CoA + FAD ⇌ FADH2 + Dimethylacryloyl-CoA  (cytosol)
   Genes: lit:FPZ52_16190

12. Enoyl-Coa Hydratase, 3-Hydroxyisovaleryl-Coa Forming (rxn35541_c), EC 4.2.1.17
   Dimethylacryloyl-CoA + H2O ⇌ 3-Hydroxyisovaleryl-CoA  (cytosol)
   Genes: dex:HWD60_13890